Pathway: Phosphotransferase system (PTS) - Bacillus sp. DU-106
KEGG pathway bacd02060
Organism: Bacillus sp. DU-106 (Prokaryotes > Bacteria > Bacilli > Bacillus)
Projected from a reference pathway through KEGG orthologs, so not all of it need apply to this organism.
Only part of this genome's gene assignments is listed here.
Class: Environmental Information Processing > Membrane transport

[Interactions and regulation (reference wiring, genes placed by orthology)]
- pfkB is linked to beta-D-Fructose 1,6-bisphosphate (relation type not given).

[Genes]
- pfkB (C3Y97_19300): 1-phosphofructokinase [K00882; EC 2.7.1.56]
- ptsP (C3Y97_20995): phosphoenolpyruvate-protein phosphotransferase (PTS system enzyme I) [K08483; EC 2.7.3.9]
